Lactobacillus sp. UMNPBX7 (Tjmoutinho/Lactobacillus): Pyruvate metabolism
Organism: Lactobacillus sp. UMNPBX7
9 reactions and 18 genes.
The model file names no subsystems; reactions are grouped by the subsystem or pathway that their identifiers have in BiGG, VMH, KEGG or MetaCyc, so a group may be only a fragment of its pathway.

1. (R)-Lactate:ferricytochrome-c 2-oxidoreductase (rxn00146_c), EC 1.1.2.4
   2 Cytochrome c3+ + D-Lactate <-> Pyruvate + 2 H+ + 2 Cytochrome c2+  (cytosol)
   Genes: 2042040_._3_._peg_._1673 or 2042040_._3_._peg_._496 or 2042040_._3_._peg_._896

2. ATP:pyruvate,water phosphotransferase (rxn00147_c), EC 2.7.9.2
   H2O + ATP + Pyruvate -> Phosphate + AMP + Phosphoenolpyruvate + 3 H+  (cytosol)
   Genes: 2042040_._3_._peg_._831

3. (R)-Lactate:NAD+ oxidoreductase (rxn00500_c), EC 1.1.1.28
   NAD + D-Lactate <-> NADH + Pyruvate + H+  (cytosol)
   Genes: (2042040_._3_._peg_._1673 or 2042040_._3_._peg_._496 or 2042040_._3_._peg_._896) or (2042040_._3_._peg_._1673 or 2042040_._3_._peg_._496 or 2042040_._3_._peg_._896)

4. (S)-Lactate:ferricytochrome-c 2-oxidoreductase (rxn00145_c), EC 1.1.2.3
   2 Cytochrome c3+ + L-Lactate <-> Pyruvate + 2 H+ + 2 Cytochrome c2+  (cytosol)
   Genes: 2042040_._3_._peg_._1646 or 2042040_._3_._peg_._1764 or 2042040_._3_._peg_._1809 or 2042040_._3_._peg_._1880 or 2042040_._3_._peg_._342 or 2042040_._3_._peg_._384 or 2042040_._3_._peg_._71

5. oxaloacetate carboxy-lyase (pyruvate-forming) (rxn00162_c), EC 1.1.1.38, 1.1.1.40, 4.1.1.112
   Oxaloacetate + H+ -> CO2 + Pyruvate  (cytosol)
   Genes: 2042040_._3_._peg_._1753

6. (S)-malate:NAD+ oxidoreductase (decarboxylating) (rxn00159_c), EC 1.1.1.38, 1.1.1.39
   NAD + L-Malate -> NADH + CO2 + Pyruvate  (cytosol)
   Genes: 2042040_._3_._peg_._67 or 2042040_._3_._peg_._68

7. diphosphate:acetate phosphotransferase (rxn00230_c), EC 2.7.2.12
   PPi + Acetate <-> Phosphate + Acetylphosphate  (cytosol)
   Genes: 2042040_._3_._peg_._1965

8. (S)-Malate:NADP+ oxidoreductase(oxaloacetate-decarboxylating) (rxn00161_c), EC 1.1.1.40
   NADP + L-Malate -> NADPH + CO2 + Pyruvate  (cytosol)
   Genes: 2042040_._3_._peg_._74

9. (S)-lactate acetaldehyde-lyase (formate-forming) (rxn00542_c), EC 4.1.2.36
   L-Lactate <-> Formate + Acetaldehyde  (cytosol)
   Genes: 2042040_._3_._peg_._1533 or 2042040_._3_._peg_._259

Genes: 2042040_._3_._peg_._1673, 2042040_._3_._peg_._496, 2042040_._3_._peg_._896, 2042040_._3_._peg_._831, 2042040_._3_._peg_._1753, 2042040_._3_._peg_._1646, 2042040_._3_._peg_._1764, 2042040_._3_._peg_._1809, 2042040_._3_._peg_._1880, 2042040_._3_._peg_._342, 2042040_._3_._peg_._384, 2042040_._3_._peg_._71, 2042040_._3_._peg_._67, 2042040_._3_._peg_._68, 2042040_._3_._peg_._1965, 2042040_._3_._peg_._74, 2042040_._3_._peg_._1533, 2042040_._3_._peg_._259